One subsystem of Lactobacillus taiwanensis strain 103j (Tjmoutinho/Lactobacillus), a genome-scale metabolic model of Lactobacillus taiwanensis: 15 reactions and 14 genes.
The model file names no subsystems; reactions are grouped by the subsystem or pathway that their identifiers have in BiGG, VMH, KEGG or MetaCyc, so a group may be only a fragment of its pathway.

reaction | equation | compartment | EC | gene rule | PMID
ATP:D-ribose 5-phosphotransferase | ATP + D-Ribose <-> ADP + H+ + ribose-5-phosphate | cytosol | 2.7.1.15 | 508451_._27_._peg_._135 | -
ATP:D-ribose-5-phosphate diphosphotransferase | ATP + ribose-5-phosphate <-> AMP + H+ + PRPP | cytosol | 2.7.6.1 | 508451_._27_._peg_._673 or 508451_._27_._peg_._922 | -
D-Ribose 1,5-phosphomutase | Ribose 1-phosphate <-> ribose-5-phosphate | cytosol | 5.4.2.2, 5.4.2.7 | 508451_._27_._peg_._927 | -
ATP:2-dehydro-3-deoxy-D-gluconate 6-phosphotransferase | ATP + 2-keto-3-deoxygluconate <-> ADP + H+ + 2-Keto-3-deoxy-6-phosphogluconate | cytosol | 2.7.1.178, 2.7.1.45 | 508451_._27_._peg_._1455 | -
ATP:(R)-glycerate 2-phosphotransferase | ATP + Glycerate <-> ADP + H+ + 2-Phospho-D-glycerate | cytosol | 2.7.1.-, 2.7.1.165, 2.7.1.31 | 508451_._27_._peg_._246 | -
2-deoxy-D-ribose-5-phosphate acetaldehyde-lyase (D-glyceraldehyde-3-phosphate-forming) | deoxyribose-5-phosphate <-> Acetaldehyde + Glyceraldehyde3-phosphate | cytosol | 4.1.2.4 | 508451_._27_._peg_._1409 | -
Sedoheptulose-7-phosphate:D-glyceraldehyde-3-phosphate glycolaldehyde transferase | Glyceraldehyde3-phosphate + Sedoheptulose7-phosphate -> ribose-5-phosphate + D-Xylulose5-phosphate | cytosol | 2.2.1.1 | - | -
D-Ribulose-5-phosphate 3-epimerase | D-Ribulose5-phosphate <-> D-Xylulose5-phosphate | cytosol | 5.1.3.1 | 508451_._27_._peg_._275 or 508451_._27_._peg_._1285 | -
D-Xylulose 5-phosphate D-glyceraldehyde-3-phosphate-lyase (adding phosphate; acetyl-phosphate-forming) | Phosphate + D-Xylulose5-phosphate -> H2O + Glyceraldehyde3-phosphate + Acetylphosphate | cytosol | 4.1.2.22, 4.1.2.9 | 508451_._27_._peg_._143 | -
Deoxyribokinase | ADP + H+ + deoxyribose-5-phosphate <-> ATP + Thyminose | cytosol | 2.7.1.15 | 508451_._27_._peg_._135 | -
ATP:D-Gluconate 6-phosphotransferase | ATP + GLCN <-> ADP + H+ + 6-Phospho-D-gluconate | cytosol | 2.7.1.12 | 508451_._27_._peg_._1709 or 508451_._27_._peg_._1709 | -
6-Phospho-D-gluconate:NADP+ 2-oxidoreductase (decarboxylating) | NADP + 6-Phospho-D-gluconate -> NADPH + CO2 + D-Ribulose5-phosphate | cytosol | 1.1.1.351, 1.1.1.44 | 508451_._27_._peg_._792 | -
D-ribose-5-phosphate aldose-ketose-isomerase | D-Ribulose5-phosphate -> ribose-5-phosphate | cytosol | 5.3.1.6 | - | -
beta-D-Glucose-6-phosphate:NADP+ 1-oxoreductase | NADP + beta-D-Glucose 6-phosphate <-> NADPH + H+ + 6-phospho-D-glucono-1-5-lactone | cytosol | 1.1.1.49 | 508451_._27_._peg_._1774 | -
6-Phospho-D-glucono-1,5-lactone lactonohydrolase | H2O + 6-phospho-D-glucono-1-5-lactone -> H+ + 6-Phospho-D-gluconate | cytosol | 3.1.1.31 | 508451_._27_._peg_._1328 | -

Subsystem: Pentose phosphate pathway